A KEGG organism pathway
Organism: Salipiger sp. CCB-MM3 (Prokaryotes > Bacteria > Alphaproteobacteria > Salipiger) (part 4 of 9)
Genes are placed on KEGG's reference pathway by orthology. The organism may not use every step.

[Reaction sequence 56 (genes listed for only part of it)]
Step 12: 3-Oxododecanoyl-CoA <=> Decanoyl-CoA + Acetyl-CoA. Decanoyl-CoA + Acetyl-CoA <=> CoA + 3-Oxododecanoyl-CoA (R04742, EC 2.3.1.16). Catalysed by acetyl-CoA acyltransferase: AYJ57_11220.
Step 13: Decanoyl-CoA <=> trans-Dec-2-enoyl-CoA. Decanoyl-CoA + FAD <=> trans-Dec-2-enoyl-CoA + FADH2 (R04754, EC 1.3.8.7). Catalysed by acyl-CoA dehydrogenase: AYJ57_19890.
Step 14: trans-Dec-2-enoyl-CoA <=> (S)-Hydroxydecanoyl-CoA. Reaction R04744. No gene is listed for this step.
Step 15: (S)-Hydroxydecanoyl-CoA <=> 3-Oxodecanoyl-CoA. (S)-Hydroxydecanoyl-CoA + NAD+ <=> 3-Oxodecanoyl-CoA + NADH + H+ (R04743, EC 1.1.1.35). Catalysed by 3-hydroxyacyl-CoA dehydrogenase: AYJ57_11215, AYJ57_18710.
Step 16: 3-Oxodecanoyl-CoA <=> Octanoyl-CoA + Acetyl-CoA. Octanoyl-CoA + Acetyl-CoA <=> CoA + 3-Oxodecanoyl-CoA (R03778, EC 2.3.1.16). Catalysed by acetyl-CoA acyltransferase: AYJ57_11220.
Step 17: Octanoyl-CoA <=> trans-Oct-2-enoyl-CoA. Octanoyl-CoA + FAD <=> trans-Oct-2-enoyl-CoA + FADH2 (R03777, EC 1.3.8.7). Catalysed by acyl-CoA dehydrogenase: AYJ57_19890.
Step 18: trans-Oct-2-enoyl-CoA <=> (S)-3-Hydroxyoctanoyl-CoA. Reaction R04746. No gene is listed for this step.
Step 19: (S)-3-Hydroxyoctanoyl-CoA <=> 3-Oxooctanoyl-CoA. (S)-3-Hydroxyoctanoyl-CoA + NAD+ <=> 3-Oxooctanoyl-CoA + NADH + H+ (R04745, EC 1.1.1.35). Catalysed by 3-hydroxyacyl-CoA dehydrogenase: AYJ57_11215, AYJ57_18710.
Step 20: 3-Oxooctanoyl-CoA <=> Hexanoyl-CoA + Acetyl-CoA. Hexanoyl-CoA + Acetyl-CoA <=> CoA + 3-Oxooctanoyl-CoA (R04747, EC 2.3.1.16). Catalysed by acetyl-CoA acyltransferase: AYJ57_11220.
Step 21: Hexanoyl-CoA <=> trans-Hex-2-enoyl-CoA. Hexanoyl-CoA + FAD <=> trans-Hex-2-enoyl-CoA + FADH2 (R04751, EC 1.3.8.7). Catalysed by acyl-CoA dehydrogenase: AYJ57_19890.
Step 22: trans-Hex-2-enoyl-CoA <=> (S)-Hydroxyhexanoyl-CoA. Reaction R04749. No gene is listed for this step.
Step 23: (S)-Hydroxyhexanoyl-CoA <=> 3-Oxohexanoyl-CoA. (S)-Hydroxyhexanoyl-CoA + NAD+ <=> 3-Oxohexanoyl-CoA + NADH + H+ (R04748, EC 1.1.1.35). Catalysed by 3-hydroxyacyl-CoA dehydrogenase: AYJ57_11215, AYJ57_18710.
Step 24: 3-Oxohexanoyl-CoA <=> Butanoyl-CoA + Acetyl-CoA. Acetyl-CoA + Butanoyl-CoA <=> CoA + 3-Oxohexanoyl-CoA (R01177, EC 2.3.1.16, 2.3.1.9). Catalysed by acetyl-CoA C-acetyltransferase: AYJ57_07995, AYJ57_09725, AYJ57_15015, AYJ57_20090; acetyl-CoA acyltransferase: AYJ57_11220.
Step 25: Butanoyl-CoA <=> Crotonoyl-CoA. Butanoyl-CoA + FAD <=> FADH2 + Crotonoyl-CoA (R01175, EC 1.3.8.7). Catalysed by acyl-CoA dehydrogenase: AYJ57_19890.
Step 26: Crotonoyl-CoA <=> (S)-3-Hydroxybutanoyl-CoA. (S)-3-Hydroxybutanoyl-CoA <=> Crotonoyl-CoA + H2O (R03026, EC 4.2.1.150). Catalysed by short-chain-enoyl-CoA hydratase: AYJ57_07835.
Step 27: (S)-3-Hydroxybutanoyl-CoA <=> Acetoacetyl-CoA. (S)-3-Hydroxybutanoyl-CoA + NAD+ <=> Acetoacetyl-CoA + NADH + H+ (R01975, EC 1.1.1.35). Catalysed by 3-hydroxyacyl-CoA dehydrogenase: AYJ57_11215, AYJ57_18710.
Step 28: Acetoacetyl-CoA <=> Acetyl-CoA. Reaction R00238 (AYJ57_07995, AYJ57_09725, AYJ57_15015, AYJ57_20090, AYJ57_11220), as in step 1 of reaction sequence 2.

[Reaction sequence 57 (genes listed for only part of it)]
Step 1: CO2 + D-Ribulose 1,5-bisphosphate <=> 3-Phospho-D-glycerate. D-Ribulose 1,5-bisphosphate + CO2 + H2O <=> 2 3-Phospho-D-glycerate (R00024, EC 4.1.1.39). Catalysed by ribulose-bisphosphate carboxylase large chain: rbcL (AYJ57_18275); ribulose-bisphosphate carboxylase small chain: AYJ57_18270.
Step 2: 3-Phospho-D-glycerate <=> 3-Phospho-D-glyceroyl phosphate. Reaction R01512 (pgk), as in step 7 of reaction sequence 9.
Step 3: 3-Phospho-D-glyceroyl phosphate <=> D-Glyceraldehyde 3-phosphate. Reaction R01061 (gapA, AYJ57_22775), as in step 6 of reaction sequence 9.
Step 4: D-Glyceraldehyde 3-phosphate <=> Glycerone phosphate. Reaction R01015 (AYJ57_02575), as in step 5 of reaction sequence 9.
Step 5: D-Glyceraldehyde 3-phosphate + Glycerone phosphate <=> D-Fructose 1,6-bisphosphate. Reaction R01068 (AYJ57_01775, AYJ57_18280), as in step 4 of reaction sequence 9.
Step 6: D-Fructose 1,6-bisphosphate <=> D-Fructose 6-phosphate. Reaction R00762 (AYJ57_18300, AYJ57_23800, glpX), as in step 8 of reaction sequence 14.
Step 7: D-Fructose 6-phosphate + D-Glyceraldehyde 3-phosphate <=> D-Erythrose 4-phosphate + D-Xylulose 5-phosphate. Reaction R01067 (AYJ57_00625, AYJ57_18290), as in step 8 of reaction sequence 5.
Step 8: D-Erythrose 4-phosphate + Glycerone phosphate <=> Sedoheptulose 1,7-bisphosphate. Sedoheptulose 1,7-bisphosphate <=> Glycerone phosphate + D-Erythrose 4-phosphate (R01829, EC 4.1.2.13). Catalysed by fructose-bisphosphate aldolase, class I: AYJ57_01775; fructose-bisphosphate aldolase, class II: AYJ57_18280.
Step 9: From the product of step 7: D-Erythrose 4-phosphate + D-Fructose 6-phosphate <=> Sedoheptulose 7-phosphate + D-Glyceraldehyde 3-phosphate. Reaction R08575 (AYJ57_10285), as in step 7 of reaction sequence 5.
Step 10: From the product of step 8: Sedoheptulose 1,7-bisphosphate <=> Sedoheptulose 7-phosphate. Sedoheptulose 1,7-bisphosphate + H2O <=> Sedoheptulose 7-phosphate + Orthophosphate (R01845, EC 3.1.3.11, 3.1.3.37). Catalysed by fructose-1,6-bisphosphatase II / sedoheptulose-1,7-bisphosphatase: glpX.
Step 11: Sedoheptulose 7-phosphate + D-Glyceraldehyde 3-phosphate <=> D-Ribose 5-phosphate + D-Xylulose 5-phosphate. Reaction R01641 (AYJ57_00625, AYJ57_18290), as in step 6 of reaction sequence 5.
Step 12: D-Ribose 5-phosphate <=> D-Ribulose 5-phosphate. Reaction R01056 (AYJ57_03430), as in step 5 of reaction sequence 5.
Step 13: From the product of step 11: D-Xylulose 5-phosphate <=> D-Ribulose 5-phosphate. Reaction R01529 (AYJ57_04400, AYJ57_18260), as in step 4 of reaction sequence 5.
Step 14: D-Ribulose 5-phosphate <=> D-Ribulose 1,5-bisphosphate. Reaction R01523. No gene is listed for this step.

[Reaction sequence 58 (genes listed for only part of it)]
Step 1: Acetyl-CoA <=> Malonyl-CoA. Reaction R00742 (AYJ57_03800, AYJ57_18130, AYJ57_06950, AYJ57_03795), as in step 1 of reaction sequence 36.
Step 2: Malonyl-CoA <=> 3-Oxopropanoate. Reaction R00740. No gene is listed for this step.
Step 3: 3-Oxopropanoate <=> 3-Hydroxypropanoate. Reaction R09289 (AYJ57_10145), as in step 5 of reaction sequence 30.
Step 4: 3-Hydroxypropanoate <=> 3-Hydroxypropionyl-CoA. Reaction R09286. No gene is listed for this step.
Step 5: 3-Hydroxypropionyl-CoA <=> Propenoyl-CoA. Reaction R03045. No gene is listed for this step.
Step 6: Propenoyl-CoA <=> Propanoyl-CoA. Propanoyl-CoA + NADP+ <=> Propenoyl-CoA + NADPH + H+ (R00919, EC 1.3.1.-). Catalysed by acrylyl-CoA reductase (NADPH): AYJ57_07940.
Step 7: Propanoyl-CoA <=> (S)-Methylmalonyl-CoA. Reaction R01859 (AYJ57_16710, AYJ57_16685), as in step 12 of reaction sequence 2.
Step 8: (S)-Methylmalonyl-CoA <=> (R)-Methylmalonyl-CoA. Reaction R02765 (AYJ57_06825), as in step 13 of reaction sequence 2.
Step 9: (R)-Methylmalonyl-CoA <=> Succinyl-CoA. Reaction R00833 (AYJ57_16720), as in step 14 of reaction sequence 2.
Step 10: Succinyl-CoA <=> Succinate. Reaction R00406. No gene is listed for this step.
Step 11: Succinate <=> Fumarate. Reaction R02164 (AYJ57_04520, AYJ57_04510, AYJ57_04530, AYJ57_04525), as in step 8 of reaction sequence 3.
Step 12: Fumarate <=> (S)-Malate. Reaction R01082 (AYJ57_01500), as in step 9 of reaction sequence 3.
Step 13: (S)-Malate <=> L-Malyl-CoA. Reaction R00406. No gene is listed for this step.
Step 14: L-Malyl-CoA <=> Acetyl-CoA + Glyoxylate. Reaction R00473 (AYJ57_18165), as in step 10 of reaction sequence 2.
Step 15: From the product of step 6: Propanoyl-CoA <=> L-erythro-3-Methylmalyl-CoA. Reaction R00934 (AYJ57_18165), as in step 9 of reaction sequence 2.
Step 16: L-erythro-3-Methylmalyl-CoA <=> 2-Methylfumaryl-CoA. Reaction R05076 (AYJ57_04535), as in step 8 of reaction sequence 2.
Step 17: 2-Methylfumaryl-CoA <=> 3-Methylfumaryl-CoA. Reaction R09283. No gene is listed for this step.
Step 18: 3-Methylfumaryl-CoA <=> (3S)-Citramalyl-CoA. Reaction R09282. No gene is listed for this step.
Step 19: (3S)-Citramalyl-CoA <=> Acetyl-CoA + Pyruvate (R00237, EC 4.1.3.25). Catalysed by malyl-CoA/(S)-citramalyl-CoA lyase: AYJ57_18165.

[Reaction sequence 59 (genes listed for only part of it)]
Step 1: L-Glutamate <=> L-Glutamyl-tRNA(Glu). tRNA(Glu) + L-Glutamate + ATP <=> L-Glutamyl-tRNA(Glu) + Diphosphate + AMP (R05578, EC 6.1.1.17). Catalysed by glutamyl-tRNA synthetase: AYJ57_01350, AYJ57_08225.
Step 2: L-Glutamyl-tRNA(Glu) <=> (S)-4-Amino-5-oxopentanoate. Reaction R04109. No gene is listed for this step.
Step 3: (S)-4-Amino-5-oxopentanoate <=> 5-Aminolevulinate. 5-Aminolevulinate <=> (S)-4-Amino-5-oxopentanoate (R02272, EC 5.4.3.8). Catalysed by glutamate-1-semialdehyde 2,1-aminomutase: AYJ57_17420.
Step 4: 5-Aminolevulinate <=> Porphobilinogen. 2 5-Aminolevulinate <=> Porphobilinogen + 2 H2O (R00036, EC 4.2.1.24). Catalysed by porphobilinogen synthase: AYJ57_12435.
Step 5: Porphobilinogen <=> Hydroxymethylbilane. 4 Porphobilinogen + H2O <=> Hydroxymethylbilane + 4 Ammonia (R00084, EC 2.5.1.61). Catalysed by hydroxymethylbilane synthase: AYJ57_14430.
Step 6: Hydroxymethylbilane <=> Uroporphyrinogen III. Hydroxymethylbilane <=> Uroporphyrinogen III + H2O (R03165, EC 4.2.1.75). Catalysed by uroporphyrinogen-III synthase: AYJ57_07345.
Step 7: Uroporphyrinogen III <=> Coproporphyrinogen III. Uroporphyrinogen III <=> Coproporphyrinogen III + 4 CO2 (R03197, EC 4.1.1.37). Catalysed by uroporphyrinogen decarboxylase: AYJ57_14425.
Step 8: Coproporphyrinogen III <=> Protoporphyrinogen IX. Coproporphyrinogen III + Oxygen <=> Protoporphyrinogen IX + 2 CO2 + 2 H2O (R03220, EC 1.3.3.3). Catalysed by coproporphyrinogen III oxidase: AYJ57_05915. Alternatively: Coproporphyrinogen III + 2 S-Adenosyl-L-methionine <=> Protoporphyrinogen IX + 2 CO2 + 2 L-Methionine + 2 5'-Deoxyadenosine (R06895, EC 1.3.98.3). Catalysed by oxygen-independent coproporphyrinogen III oxidase: AYJ57_04255.
Step 9: Protoporphyrinogen IX <=> Protoporphyrin. Protoporphyrinogen IX + 3 Quinone <=> Protoporphyrin + 3 Hydroquinone (R09489, EC 1.3.5.3). Catalysed by menaquinone-dependent protoporphyrinogen oxidase: AYJ57_20435. Alternatively: Protoporphyrinogen IX + 3 Acceptor <=> Protoporphyrin + 3 Reduced acceptor (R12605, EC 1.3.99.-). Catalysed by protoporphyrinogen IX oxidase: AYJ57_07065.
Step 10: Protoporphyrin <=> Heme. Protoporphyrin + Fe2+ <=> Heme + 2 H+ (R00310, EC 4.98.1.1). Catalysed by protoporphyrin/coproporphyrin ferrochelatase: hemH (AYJ57_07530).

[Reaction sequence 60 (genes listed for only part of it)]
Step 1: Acetyl-CoA <=> Pyruvate. Reaction R01196 or R10866. No gene is listed for this step.
Step 2: Pyruvate <=> Phosphoenolpyruvate. ATP + Pyruvate + H2O <=> AMP + Phosphoenolpyruvate + Orthophosphate (R00199, EC 2.7.9.2). Catalysed by pyruvate, water dikinase: AYJ57_24150. Alternatively: Reaction R00206 (AYJ57_16775), as in step 2 of reaction sequence 52.
Step 3: Phosphoenolpyruvate <=> Oxaloacetate. Reaction R00345. No gene is listed for this step.
Alternative to steps 2-3: Pyruvate <=> Oxaloacetate. ATP + Pyruvate + HCO3- <=> ADP + Orthophosphate + Oxaloacetate (R00344, EC 6.4.1.1). Catalysed by pyruvate carboxylase: AYJ57_10405.
Step 4: Oxaloacetate <=> (S)-Malate. Reaction R00342 (AYJ57_04580), as in step 10 of reaction sequence 3.
Step 5: (S)-Malate <=> Fumarate. Reaction R01082 (AYJ57_01500), as in step 9 of reaction sequence 3.
Step 6: Fumarate <=> Succinate. Reaction R02164 (AYJ57_04520, AYJ57_04510, AYJ57_04530, AYJ57_04525), as in step 8 of reaction sequence 3.
Step 7: Succinate <=> Succinyl-CoA. Reaction R00405 (AYJ57_04590, sucC), as in step 7 of reaction sequence 3.
Step 8: Succinyl-CoA <=> 2-Oxoglutarate. Reaction R01197. No gene is listed for this step.
Step 9: 2-Oxoglutarate <=> Isocitrate. Reaction R00267 (AYJ57_00785, AYJ57_22700), as in step 3 of reaction sequence 3.
Step 10: Isocitrate <=> cis-Aconitate. Reaction R01900 (AYJ57_01550, AYJ57_20320), as in step 2 of reaction sequence 3.
Step 11: cis-Aconitate <=> Citrate. Reaction R01325 (AYJ57_01550, AYJ57_20320), as in step 2 of reaction sequence 3.
Step 12: Citrate <=> (3S)-Citryl-CoA. Reaction R01322. No gene is listed for this step.
Step 13: (3S)-Citryl-CoA <=> Oxaloacetate + Acetyl-CoA. Reaction R00354. No gene is listed for this step.

[Reaction sequence 61 (genes listed for only part of it)]
Step 1: D-Ribulose 1,5-bisphosphate <=> 2-Phosphoglycolate + 3-Phospho-D-glycerate. D-Ribulose 1,5-bisphosphate + Oxygen <=> 3-Phospho-D-glycerate + 2-Phosphoglycolate (R03140, EC 4.1.1.39). Catalysed by ribulose-bisphosphate carboxylase large chain: rbcL; ribulose-bisphosphate carboxylase small chain: AYJ57_18270.
Step 2: 2-Phosphoglycolate <=> Glycolate. 2-Phosphoglycolate + H2O <=> Glycolate + Orthophosphate (R01334, EC 3.1.3.18). Catalysed by phosphoglycolate phosphatase: AYJ57_02915, AYJ57_06245, AYJ57_14690, AYJ57_15290.
Step 3: Glycolate + Oxygen <=> Glyoxylate + Hydrogen peroxide (R00475, EC 1.1.3.15). Catalysed by glycolate dehydrogenase FAD-linked subunit: AYJ57_07070; glycolate dehydrogenase FAD-binding subunit: AYJ57_07075; glycolate dehydrogenase iron-sulfur subunit: AYJ57_07080.
Step 4: Hydrogen peroxide => Oxygen. 2 Hydrogen peroxide <=> Oxygen + 2 H2O (R00009, EC 1.11.1.6). Catalysed by catalase: AYJ57_02290.
Step 5: From the product of step 3: Glyoxylate + L-Glutamate <=> 2-Oxoglutarate + Glycine. Glycine + 2-Oxoglutarate <=> Glyoxylate + L-Glutamate (R00372, EC 2.6.1.44, 2.6.1.-). Catalysed by alanine-glyoxylate transaminase / serine-glyoxylate transaminase / serine-pyruvate transaminase: AYJ57_03660, AYJ57_16075; 2-aminoadipate transaminase: AYJ57_19130.
Alternative to step 5: Glyoxylate <=> Glycine. L-Alanine + Glyoxylate <=> Pyruvate + Glycine (R00369, EC 2.6.1.44, 2.6.1.-). Catalysed by alanine-glyoxylate transaminase / serine-glyoxylate transaminase / serine-pyruvate transaminase: AYJ57_03660, AYJ57_16075; 2-aminoadipate transaminase: AYJ57_19130.
Step 6: Glycine <=> L-Serine. Reaction R00945 (glyA, AYJ57_25215), as in step 1 of reaction sequence 32.
Step 7: L-Serine + Glyoxylate <=> Hydroxypyruvate + Glycine (R00588, EC 2.6.1.45). Catalysed by alanine-glyoxylate transaminase / serine-glyoxylate transaminase / serine-pyruvate transaminase: AYJ57_03660, AYJ57_16075.
Step 8: Hydroxypyruvate <=> D-Glycerate. D-Glycerate + NAD+ <=> Hydroxypyruvate + NADH + H+ (R01388, EC 1.1.1.26, 1.1.1.81). Catalysed by glyoxylate reductase: AYJ57_07295; glyoxylate/hydroxypyruvate reductase: AYJ57_04395, AYJ57_10970, AYJ57_18755, AYJ57_24795. Alternatively: D-Glycerate + NADP+ <=> Hydroxypyruvate + NADPH + H+ (R01392, EC 1.1.1.79, 1.1.1.81). Catalysed by glyoxylate/hydroxypyruvate reductase: AYJ57_04395, AYJ57_10970, AYJ57_18755, AYJ57_24795.
Step 9: D-Glycerate <=> 3-Phospho-D-glycerate. Reaction R01514. No gene is listed for this step.
Step 10: From the product of step 7: Glycine <=> Ammonia. Reaction R01221 (AYJ57_08195, AYJ57_03000, AYJ57_04615, AYJ57_22990, gcvT, AYJ57_08200), as in step 4 of reaction sequence 34.

[Reaction sequence 62 (genes listed for only part of it)]
Step 1: UDP-N-acetyl-alpha-D-glucosamine <=> UDP-3-O-(3-hydroxytetradecanoyl)-N-acetylglucosamine. (3R)-3-Hydroxytetradecanoyl-[acyl-carrier protein] + UDP-N-acetyl-alpha-D-glucosamine <=> Acyl-carrier protein + UDP-3-O-(3-hydroxytetradecanoyl)-N-acetylglucosamine (R04567, EC 2.3.1.129). Catalysed by UDP-N-acetylglucosamine acyltransferase: AYJ57_00920.
Step 2: UDP-3-O-(3-hydroxytetradecanoyl)-N-acetylglucosamine <=> UDP-3-O-(3-hydroxytetradecanoyl)-D-glucosamine. UDP-3-O-(3-hydroxytetradecanoyl)-N-acetylglucosamine + H2O <=> UDP-3-O-(3-hydroxytetradecanoyl)-D-glucosamine + Acetate (R04587, EC 3.5.1.108). Catalysed by UDP-3-O-[3-hydroxymyristoyl] N-acetylglucosamine deacetylase: AYJ57_11620.
Step 3: UDP-3-O-(3-hydroxytetradecanoyl)-D-glucosamine <=> UDP-2,3-bis(3-hydroxytetradecanoyl)glucosamine. UDP-3-O-(3-hydroxytetradecanoyl)-D-glucosamine + (3R)-3-Hydroxytetradecanoyl-[acyl-carrier protein] <=> UDP-2,3-bis(3-hydroxytetradecanoyl)glucosamine + Acyl-carrier protein (R04550, EC 2.3.1.191). Catalysed by UDP-3-O-[3-hydroxymyristoyl] glucosamine N-acyltransferase: AYJ57_00590.
Step 4: UDP-2,3-bis(3-hydroxytetradecanoyl)glucosamine <=> Lipid X. UDP-2,3-bis(3-hydroxytetradecanoyl)glucosamine + H2O <=> UMP + Lipid X (R04549, EC 3.6.1.54). Catalysed by UDP-2,3-diacylglucosamine hydrolase: AYJ57_00925.
Step 5: UDP-2,3-bis(3-hydroxytetradecanoyl)glucosamine + Lipid X <=> Lipid A disaccharide. UDP-2,3-bis(3-hydroxytetradecanoyl)glucosamine + Lipid X <=> UDP + Lipid A disaccharide (R04606, EC 2.4.1.182). Catalysed by lipid-A-disaccharide synthase: AYJ57_00930.
Step 6: Lipid A disaccharide <=> 2,3,2'3'-Tetrakis(3-hydroxytetradecanoyl)-D-glucosaminyl-1,6-beta-D-glucosamine 1,4'-bisphosphate. ATP + Lipid A disaccharide <=> ADP + 2,3,2'3'-Tetrakis(3-hydroxytetradecanoyl)-D-glucosaminyl-1,6-beta-D-glucosamine 1,4'-bisphosphate (R04657, EC 2.7.1.130). Catalysed by tetraacyldisaccharide 4'-kinase: AYJ57_16495.
Step 7: 2,3,2'3'-Tetrakis(3-hydroxytetradecanoyl)-D-glucosaminyl-1,6-beta-D-glucosamine 1,4'-bisphosphate <=> 3-Deoxy-D-manno-octulosonyl-lipid IV(A). 2,3,2'3'-Tetrakis(3-hydroxytetradecanoyl)-D-glucosaminyl-1,6-beta-D-glucosamine 1,4'-bisphosphate + CMP-3-deoxy-D-manno-octulosonate <=> 3-Deoxy-D-manno-octulosonyl-lipid IV(A) + CMP (R04658, EC 2.4.99.12). Catalysed by 3-deoxy-D-manno-octulosonic-acid transferase: AYJ57_10505, AYJ57_16500.
Step 8: 3-Deoxy-D-manno-octulosonyl-lipid IV(A) <=> KDO2-lipid IVA. 3-Deoxy-D-manno-octulosonyl-lipid IV(A) + CMP-3-deoxy-D-manno-octulosonate <=> KDO2-lipid IVA + CMP (R05074, EC 2.4.99.13). Catalysed by 3-deoxy-D-manno-octulosonic-acid transferase: AYJ57_10505, AYJ57_16500.
Step 9: KDO2-lipid IVA <=> Lauroyl-KDO2-lipid IV(A). Dodecanoyl-[acyl-carrier protein] + KDO2-lipid IVA <=> Lauroyl-KDO2-lipid IV(A) + Acyl-carrier protein (R05146, EC 2.3.1.241). Catalysed by Kdo2-lipid IVA lauroyltransferase/acyltransferase: AYJ57_01535.
Step 10: Lauroyl-KDO2-lipid IV(A) <=> KDO2-lipid A. Reaction R05075. No gene is listed for this step.

[Reaction sequence 63 (genes listed for only part of it)]
Step 1: GTP <=> 2,5-Diamino-6-(5-phospho-D-ribosylamino)pyrimidin-4(3H)-one. GTP + 4 H2O <=> Formate + 2,5-Diamino-6-(5-phospho-D-ribosylamino)pyrimidin-4(3H)-one + 2 Orthophosphate (R00425, EC 3.5.4.25). Catalysed by GTP cyclohydrolase II: AYJ57_04790; 3,4-dihydroxy 2-butanone 4-phosphate synthase / GTP cyclohydrolase II: AYJ57_10525.
Step 2: 2,5-Diamino-6-(5-phospho-D-ribosylamino)pyrimidin-4(3H)-one <=> 5-Amino-6-(5'-phosphoribosylamino)uracil. 2,5-Diamino-6-(5-phospho-D-ribosylamino)pyrimidin-4(3H)-one + H2O <=> 5-Amino-6-(5'-phosphoribosylamino)uracil + Ammonia (R03459, EC 3.5.4.26). Catalysed by diaminohydroxyphosphoribosylaminopyrimidine deaminase / 5-amino-6-(5-phosphoribosylamino)uracil reductase: AYJ57_04195.
Step 3: 5-Amino-6-(5'-phosphoribosylamino)uracil <=> 5-Amino-6-(5'-phospho-D-ribitylamino)uracil. 5-Amino-6-(5'-phospho-D-ribitylamino)uracil + NADP+ <=> 5-Amino-6-(5'-phosphoribosylamino)uracil + NADPH + H+ (R03458, EC 1.1.1.193). Catalysed by diaminohydroxyphosphoribosylaminopyrimidine deaminase / 5-amino-6-(5-phosphoribosylamino)uracil reductase: AYJ57_04195.
Step 4: 5-Amino-6-(5'-phospho-D-ribitylamino)uracil <=> 5-Amino-6-(1-D-ribitylamino)uracil. Reaction R07280. No gene is listed for this step.
Step 5: New starting compound: D-Ribulose 5-phosphate <=> L-3,4-Dihydroxybutan-2-one 4-phosphate. D-Ribulose 5-phosphate <=> L-3,4-Dihydroxybutan-2-one 4-phosphate + Formate (R07281, EC 4.1.99.12). Catalysed by 3,4-dihydroxy 2-butanone 4-phosphate synthase / GTP cyclohydrolase II: AYJ57_10525.
Step 6: 5-Amino-6-(1-D-ribitylamino)uracil + L-3,4-Dihydroxybutan-2-one 4-phosphate <=> 6,7-Dimethyl-8-(D-ribityl)lumazine. 5-Amino-6-(1-D-ribitylamino)uracil + L-3,4-Dihydroxybutan-2-one 4-phosphate <=> 6,7-Dimethyl-8-(D-ribityl)lumazine + 2 H2O + Orthophosphate (R04457, EC 2.5.1.78). Catalysed by 6,7-dimethyl-8-ribityllumazine synthase: AYJ57_10530.
Step 7: 6,7-Dimethyl-8-(D-ribityl)lumazine <=> Riboflavin. 2 6,7-Dimethyl-8-(D-ribityl)lumazine <=> Riboflavin + 5-Amino-6-(1-D-ribitylamino)uracil (R00066, EC 2.5.1.9). Catalysed by riboflavin synthase: AYJ57_03850.
Step 8: Riboflavin <=> FMN. ATP + Riboflavin <=> ADP + FMN (R00549, EC 2.7.1.26). Catalysed by riboflavin kinase / FMN adenylyltransferase: AYJ57_06675.
Step 9: FMN <=> FAD. ATP + FMN <=> Diphosphate + FAD (R00161, EC 2.7.7.2). Catalysed by riboflavin kinase / FMN adenylyltransferase: AYJ57_06675.

[Reaction sequence 64 (genes listed for only part of it)]
Step 1: L-Aspartate <=> 4-Phospho-L-aspartate. Reaction R00480 (AYJ57_10480, AYJ57_22525), as in step 1 of reaction sequence 10.
Step 2: 4-Phospho-L-aspartate <=> L-Aspartate 4-semialdehyde. Reaction R02291 (AYJ57_08770), as in step 2 of reaction sequence 10.
Step 3: L-Aspartate 4-semialdehyde <=> L-Homoserine. L-Homoserine + NAD+ <=> L-Aspartate 4-semialdehyde + NADH + H+ (R01773, EC 1.1.1.3). Catalysed by homoserine dehydrogenase: AYJ57_03605. Alternatively: L-Homoserine + NADP+ <=> L-Aspartate 4-semialdehyde + NADPH + H+ (R01775, EC 1.1.1.3). Catalysed by homoserine dehydrogenase: AYJ57_03605.
Step 4: L-Homoserine <=> O-Succinyl-L-homoserine. Succinyl-CoA + L-Homoserine <=> CoA + O-Succinyl-L-homoserine (R01777, EC 2.3.1.46). Catalysed by homoserine O-succinyltransferase/O-acetyltransferase: AYJ57_02060.
Step 5: O-Succinyl-L-homoserine <=> L-Cystathionine. Reaction R03260. No gene is listed for this step.
Step 6: From the product of step 3: L-Homoserine <=> O-Phospho-L-homoserine. Reaction R01771. No gene is listed for this step.
Step 7: O-Phospho-L-homoserine <=> L-Cystathionine. Reaction R13363. No gene is listed for this step.
Step 8: L-Cystathionine <=> L-Homocysteine. L-Cystathionine + H2O <=> L-Homocysteine + Ammonia + Pyruvate (R01286, EC 4.4.1.13). Catalysed by cysteine-S-conjugate beta-lyase: AYJ57_08625, AYJ57_21110.
Step 9: L-Homocysteine <=> L-Methionine. 5-Methyltetrahydrofolate + L-Homocysteine <=> Tetrahydrofolate + L-Methionine (R00946, EC 2.1.1.13). Catalysed by 5-methyltetrahydrofolate--homocysteine methyltransferase: AYJ57_00090, AYJ57_01280, AYJ57_13340. Alternatively: 5-Methyltetrahydropteroyltri-L-glutamate + L-Homocysteine <=> Tetrahydropteroyltri-L-glutamate + L-Methionine (R04405, EC 2.1.1.14). Catalysed by 5-methyltetrahydropteroyltriglutamate--homocysteine methyltransferase: AYJ57_25100.

[Reaction sequence 65 (genes listed for only part of it)]
Step 1: Malonyl-[acyl-carrier protein] <=> Malonyl-[acp] methyl ester. Reaction R09543. No gene is listed for this step.
Step 2: Malonyl-[acp] methyl ester <=> 3-Ketoglutaryl-[acp] methyl ester. Malonyl-[acp] methyl ester + Malonyl-[acyl-carrier protein] <=> 3-Ketoglutaryl-[acp] methyl ester + CO2 + Acyl-carrier protein (R10115, EC 2.3.1.179, 2.3.1.41). Catalysed by 3-oxoacyl-[acyl-carrier-protein] synthase I: AYJ57_04925; 3-oxoacyl-[acyl-carrier-protein] synthase II: AYJ57_13455.
Step 3: 3-Ketoglutaryl-[acp] methyl ester <=> 3-Hydroxyglutaryl-[acp] methyl ester. 3-Ketoglutaryl-[acp] methyl ester + NADPH + H+ <=> 3-Hydroxyglutaryl-[acp] methyl ester + NADP+ (R10116, EC 1.1.1.100). Catalysed by 3-oxoacyl-[acyl-carrier protein] reductase: fabG, AYJ57_12325, AYJ57_13130, AYJ57_23490, AYJ57_23960.
Step 4: 3-Hydroxyglutaryl-[acp] methyl ester <=> Enoylglutaryl-[acp] methyl ester. 3-Hydroxyglutaryl-[acp] methyl ester <=> Enoylglutaryl-[acp] methyl ester + H2O (R10117, EC 4.2.1.59). Catalysed by 3-hydroxyacyl-[acyl-carrier-protein] dehydratase: AYJ57_00915.
Step 5: Enoylglutaryl-[acp] methyl ester <=> Glutaryl-[acp] methyl ester. Enoylglutaryl-[acp] methyl ester + NADPH + H+ <=> Glutaryl-[acp] methyl ester + NADP+ (R10118, EC 1.3.1.10). Catalysed by enoyl-[acyl-carrier protein] reductase I: AYJ57_01225, AYJ57_04930.
Step 6: Glutaryl-[acp] methyl ester <=> 3-Ketopimeloyl-[acp] methyl ester. Glutaryl-[acp] methyl ester + Malonyl-[acyl-carrier protein] <=> 3-Ketopimeloyl-[acp] methyl ester + CO2 + Acyl-carrier protein (R10119, EC 2.3.1.179, 2.3.1.41). Catalysed by 3-oxoacyl-[acyl-carrier-protein] synthase I: AYJ57_04925; 3-oxoacyl-[acyl-carrier-protein] synthase II: AYJ57_13455.
Step 7: 3-Ketopimeloyl-[acp] methyl ester <=> 3-Hydroxypimeloyl-[acp] methyl ester. 3-Ketopimeloyl-[acp] methyl ester + NADPH + H+ <=> 3-Hydroxypimeloyl-[acp] methyl ester + NADP+ (R10120, EC 1.1.1.100). Catalysed by 3-oxoacyl-[acyl-carrier protein] reductase: fabG, AYJ57_12325, AYJ57_13130, AYJ57_23490, AYJ57_23960.
Step 8: 3-Hydroxypimeloyl-[acp] methyl ester <=> Enoylpimeloyl-[acp] methyl ester. 3-Hydroxypimeloyl-[acp] methyl ester <=> Enoylpimeloyl-[acp] methyl ester + H2O (R10121, EC 4.2.1.59). Catalysed by 3-hydroxyacyl-[acyl-carrier-protein] dehydratase: AYJ57_00915.
Step 9: Enoylpimeloyl-[acp] methyl ester <=> Pimeloyl-[acyl-carrier protein] methyl ester. Enoylpimeloyl-[acp] methyl ester + NADPH + H+ <=> Pimeloyl-[acyl-carrier protein] methyl ester + NADP+ (R10122, EC 1.3.1.10). Catalysed by enoyl-[acyl-carrier protein] reductase I: AYJ57_01225, AYJ57_04930.
Step 10: Pimeloyl-[acyl-carrier protein] methyl ester <=> Pimeloyl-[acyl-carrier protein]. Reaction R09725. No gene is listed for this step.

[Reaction sequence 66]
Step 1: L-Glutamine <=> Carbamoyl phosphate. 2 ATP + L-Glutamine + HCO3- + H2O <=> 2 ADP + Orthophosphate + L-Glutamate + Carbamoyl phosphate (R00575, EC 6.3.5.5). Catalysed by carbamoyl-phosphate synthase large subunit: AYJ57_06870; carbamoyl-phosphate synthase small subunit: AYJ57_16620.
Step 2: Carbamoyl phosphate <=> N-Carbamoyl-L-aspartate. Carbamoyl phosphate + L-Aspartate <=> Orthophosphate + N-Carbamoyl-L-aspartate (R01397, EC 2.1.3.2). Catalysed by aspartate carbamoyltransferase catalytic subunit: pyrB (AYJ57_09090).
Step 3: N-Carbamoyl-L-aspartate <=> (S)-Dihydroorotate. (S)-Dihydroorotate + H2O <=> N-Carbamoyl-L-aspartate (R01993, EC 3.5.2.3). Catalysed by dihydroorotase: AYJ57_09080, AYJ57_11995.
Step 4: (S)-Dihydroorotate <=> Orotate. (S)-Dihydroorotate + Quinone <=> Orotate + Hydroquinone (R01868, EC 1.3.5.2). Catalysed by dihydroorotate dehydrogenase: AYJ57_10345.
Step 5: Orotate + 5-Phospho-alpha-D-ribose 1-diphosphate <=> Orotidine 5'-phosphate. Orotidine 5'-phosphate + Diphosphate <=> Orotate + 5-Phospho-alpha-D-ribose 1-diphosphate (R01870, EC 2.4.2.10). Catalysed by orotate phosphoribosyltransferase: AYJ57_11990.
Step 6: Orotidine 5'-phosphate <=> UMP. Orotidine 5'-phosphate <=> UMP + CO2 (R00965, EC 4.1.1.23). Catalysed by orotidine-5'-phosphate decarboxylase: AYJ57_08420.

[Reaction sequence 67 (genes listed for only part of it)]
Step 1: L-Leucine <=> 4-Methyl-2-oxopentanoate. L-Leucine + 2-Oxoglutarate <=> 4-Methyl-2-oxopentanoate + L-Glutamate (R01090, EC 2.6.1.42). Catalysed by branched-chain amino acid aminotransferase: AYJ57_04750, AYJ57_07635, AYJ57_14530.
Step 2: 4-Methyl-2-oxopentanoate + Enzyme N6-(lipoyl)lysine => [Dihydrolipoyllysine-residue (2-methylpropanoyl)transferase] S-(3-methylbutanoyl)dihydrolipoyllysine. Reaction R07601 then R07602. No gene is listed for this step.
Step 3: [Dihydrolipoyllysine-residue (2-methylpropanoyl)transferase] S-(3-methylbutanoyl)dihydrolipoyllysine <=> 3-Methylbutanoyl-CoA + Enzyme N6-(dihydrolipoyl)lysine. Reaction R04097. No gene is listed for this step.
Step 4: Enzyme N6-(dihydrolipoyl)lysine <=> Enzyme N6-(lipoyl)lysine. Reaction R07618 (AYJ57_03000, AYJ57_04615, AYJ57_22990), as in step 6 of reaction sequence 3.
Step 5: From the product of step 3: 3-Methylbutanoyl-CoA <=> 3-Methylcrotonyl-CoA. 3-Methylbutanoyl-CoA + FAD <=> 3-Methylcrotonyl-CoA + FADH2 (R04095, EC 1.3.8.4, 1.3.8.7). Catalysed by acyl-CoA dehydrogenase: AYJ57_19890; isovaleryl-CoA dehydrogenase: AYJ57_02775.
Step 6: 3-Methylcrotonyl-CoA <=> 3-Methylglutaconyl-CoA. ATP + 3-Methylcrotonyl-CoA + HCO3- <=> ADP + Orthophosphate + 3-Methylglutaconyl-CoA (R04138, EC 6.4.1.4). Catalysed by 3-methylcrotonyl-CoA carboxylase alpha subunit: AYJ57_02755; 3-methylcrotonyl-CoA carboxylase beta subunit: AYJ57_02760.
Step 7: 3-Methylglutaconyl-CoA <=> (S)-3-Hydroxy-3-methylglutaryl-CoA. (S)-3-Hydroxy-3-methylglutaryl-CoA <=> 3-Methylglutaconyl-CoA + H2O (R02085, EC 4.2.1.18). Catalysed by methylglutaconyl-CoA hydratase: AYJ57_02740.
Step 8: (S)-3-Hydroxy-3-methylglutaryl-CoA <=> Acetoacetate. (S)-3-Hydroxy-3-methylglutaryl-CoA <=> Acetyl-CoA + Acetoacetate (R01360, EC 4.1.3.4). Catalysed by hydroxymethylglutaryl-CoA lyase: AYJ57_02745, AYJ57_15165.

Name of this pathway: Metabolic pathways - Salipiger sp. CCB-MM3
KEGG pathway yan01100
